One subsystem of blankName (saracardoso/Metabolic_Models), a genome-scale metabolic model of Homo sapiens: 20 reactions and 20 genes.

1. MAR05130, EC 6.1.1.1
   ATP + tRNA(tyr) + tyrosine → AMP + L-tyrosyl-tRNA(tyr) + PPi  (cytosol)
   Genes: YARS1

2. MAR05131, EC 6.1.1.7
   alanine + ATP + tRNA(ala) → AMP + L-alanyl-tRNA(ala) + PPi  (cytosol)
   Genes: AARS1

3. MAR05132, EC 6.1.1.19
   arginine + ATP + tRNA(arg) → AMP + L-arginyl-tRNA(arg) + PPi  (cytosol)
   Genes: RARS1

4. MAR05133, EC 6.1.1.22
   asparagine + ATP + tRNA(asn) → AMP + L-asparaginyl-tRNA(asn) + PPi  (cytosol)
   Genes: NARS1

5. MAR05134, EC 6.1.1.12
   aspartate + ATP + tRNA(asp) → AMP + L-aspartyl-tRNA(asp) + PPi  (cytosol)
   Genes: DARS1

6. MAR05135, EC 6.1.1.16
   ATP + cysteine + tRNA(cys) → AMP + L-cysteinyl-tRNA(cys) + PPi  (cytosol)
   Genes: CARS1

7. MAR05136, EC 6.1.1.18
   ATP + glutamine + tRNA(gln) → AMP + L-glutaminyl-tRNA(gln) + PPi  (cytosol)
   Genes: QARS1

8. MAR05137, EC 6.1.1.17
   ATP + glutamate + tRNA(glu) → AMP + L-glutamyl-tRNA(glu) + PPi  (cytosol)
   Genes: EPRS1

9. MAR05138, EC 6.1.1.14
   ATP + glycine + tRNA(gly) → AMP + glycyl-tRNA(gly) + PPi  (cytosol)
   Genes: GARS1

10. MAR05139, EC 6.1.1.21
   ATP + histidine + tRNA(his) → AMP + L-histidyl-tRNA(his) + PPi  (cytosol)
   Genes: HARS1

11. MAR05140, EC 6.1.1.5
   ATP + isoleucine + tRNA(ile) → AMP + L-isoleucyl-tRNA(ile) + PPi  (cytosol)
   Genes: IARS1

12. MAR05141, EC 6.1.1.4
   ATP + leucine + tRNA(leu) → AMP + L-leucyl-tRNA(leu) + PPi  (cytosol)
   Genes: LARS1

13. MAR05142, EC 6.1.1.6
   ATP + lysine + tRNA(lys) → AMP + L-lysyl-tRNA(lys) + PPi  (cytosol)
   Genes: KARS1

14. MAR05143, EC 6.1.1.10
   ATP + methionine + tRNA(met) → AMP + L-methionyl-tRNA(met) + PPi  (cytosol)
   Genes: MARS1

15. MAR05145, EC 6.1.1.20
   ATP + phenylalanine + tRNA(phe) → AMP + L-phenylalanyl-tRNA(phe) + PPi  (cytosol)
   Genes: FARSB and FARSA

16. MAR05146, EC 6.1.1.15
   ATP + proline + tRNA(pro) → AMP + L-prolyl-tRNA(pro) + PPi  (cytosol)
   Genes: EPRS1

17. MAR05147, EC 6.1.1.11
   ATP + serine + tRNA(ser) → AMP + L-seryl-tRNA(ser) + PPi  (cytosol)
   Genes: SARS1

18. MAR05148, EC 6.1.1.3
   ATP + threonine + tRNA(thr) → AMP + L-threonyl-tRNA(thr) + PPi  (cytosol)
   Genes: TARS1

19. MAR05149, EC 6.1.1.2
   ATP + tRNA(trp) + tryptophan → AMP + L-tryptophanyl-tRNA(trp) + PPi  (cytosol)
   Genes: WARS1

20. MAR05150, EC 6.1.1.9
   ATP + tRNA(val) + valine → AMP + L-valyl-tRNA(val) + PPi  (cytosol)
   Genes: VARS1

Subsystem: Aminoacyl-tRNA biosynthesis